One subsystem of blankName (saracardoso/Metabolic_Models), a genome-scale metabolic model of Homo sapiens: 4034 reactions and 586 genes (part 18 of 21).

3372. Transport of 5Alpha-Androstane-3, 17-Dione, Endoplasmatic Reticulum
   5alpha-androstane-3,17-dione [endoplasmic reticulum] + ATP [cytosol] + H2O [cytosol] → 5alpha-androstane-3,17-dione [cytosol] + ADP [cytosol] + H+ [cytosol] + Pi [cytosol]
   Evidence: PMID 15290871

3373. Transport of 5Alpha-Androstane-3, 17-Dione, Extracellular
   5alpha-androstane-3,17-dione [cytosol] + ATP [cytosol] + H2O [cytosol] → ADP [cytosol] + H+ [cytosol] + Pi [cytosol] + 5alpha-androstane-3,17-dione [extracellular]
   Genes: ABCB1
   Evidence: PMID 15290871

3374. Transport of Estrone, Extracellular
   ATP [cytosol] + estrone [cytosol] + H2O [cytosol] → ADP [cytosol] + H+ [cytosol] + Pi [cytosol] + estrone [extracellular]
   Evidence: PMID 15290871, 11105986

3375. Transport of 2-Hydroxyestrone, Extracellular
   2-hydroxyestrone [cytosol] + ATP [cytosol] + H2O [cytosol] → ADP [cytosol] + H+ [cytosol] + Pi [cytosol] + 2-hydroxyestrone [extracellular]
   Evidence: PMID 15290871, 11105986

3376. Transport of Cholesterol-Ester-Palm, Endoplasmatic Reticulum, within Lipoproteins
   cholesterol-ester-palm [endoplasmic reticulum] → cholesterol-ester-palm [cytosol]
   Evidence: PMID 10998465 Closed in the default model.

3377. Transport of Cholesterol-Ester-Palm, Extracellular Space, within Lipoproteins
   cholesterol-ester-palm [cytosol] → cholesterol-ester-palm [extracellular]
   Evidence: PMID 10998465 Closed in the default model.

3378. Transport of (24S)-24-Hydroxycholesterol, Endoplasmatic Reticulum, within Lipoproteins
   24-hydroxycholesterol [endoplasmic reticulum] → 24-hydroxycholesterol [cytosol]
   Evidence: PMID 10998465 Closed in the default model.

3379. Transport of (24S)-24-Hydroxycholesterol, Extracellular Space, within Lipoproteins
   24-hydroxycholesterol [cytosol] → 24-hydroxycholesterol [extracellular]
   Evidence: PMID 10998465

3380. Transport of 25-Hydroxycholesterol, Endoplasmatic Reticulum, within Lipoproteins
   25-hydroxycholesterol [endoplasmic reticulum] → 25-hydroxycholesterol [cytosol]
   Evidence: PMID 10998465

3381. Transport of 25-Hydroxycholesterol, Extracellular Space, within Lipoproteins
   25-hydroxycholesterol [cytosol] → 25-hydroxycholesterol [extracellular]
   Evidence: PMID 10998465

3382. Transport of Desmosterol, Endoplasmatic Reticulum, within Lipoproteins
   desmosterol [endoplasmic reticulum] → desmosterol [cytosol]
   Evidence: PMID 10998465 Closed in the default model.

3383. Transport of Desmosterol, Extracellular Space, within Lipoproteins
   desmosterol [cytosol] → desmosterol [extracellular]
   Evidence: PMID 10998465

3384. Transport of 3-Iodo-L-Tyrosine
   3-iodo-L-tyrosine [cytosol] + Na+ [extracellular] ⇌ Na+ [cytosol] + 3-iodo-L-tyrosine [extracellular]

3385. Transport of 3, 5-Diiodo-L-Tyrosine
   3,5-diiodo-L-tyrosine [cytosol] + Na+ [extracellular] ⇌ Na+ [cytosol] + 3,5-diiodo-L-tyrosine [extracellular]

3386. Transport of 13-Cis-Retinoate
   13-cis-retinoate [cytosol] ⇌ 13-cis-retinoate [extracellular]

3387. Transport of 9-Cis-Retinoate
   9-cis-retinoate [cytosol] ⇌ 9-cis-retinoate [extracellular]

3388. 2, 5-Dihydroxybenzoate Diffusion, Cytosol
   2,5-dihydroxybenzoate [cytosol] ⇌ 2,5-dihydroxybenzoate [extracellular]

3389. Formyl-N-Acetyl-5-Methoxykynurenamine Diffusion, Cytosol
   formyl-N-acetyl-5-methoxykynurenamine [cytosol] ⇌ formyl-N-acetyl-5-methoxykynurenamine [extracellular]

3390. Peroxynitrite Diffusion, Cytosol
   peroxynitrite [cytosol] ⇌ peroxynitrite [extracellular]
   Evidence: PMID 19267456

3391. Transport of HomocysteineThiolactone
   homocysteine-thiolactone [cytosol] ⇌ homocysteine-thiolactone [extracellular]
   Evidence: PMID 22406444

3392. Transport (ATP-Dependent) into Extracellular Space
   ATP [cytosol] + gamma-glutamyl-cysteine [cytosol] + H2O [cytosol] → ADP [cytosol] + H+ [cytosol] + Pi [cytosol] + gamma-glutamyl-cysteine [extracellular]
   Evidence: PMID 12897433

3393. Melatonin Diffusion, Cytosol
   melatonin [cytosol] → melatonin [extracellular]
   Evidence: PMID 15649735

3394. 6-Hydroxymelatonin Diffusion, Cytosol
   6-hydroxymelatonin [cytosol] → 6-hydroxymelatonin [extracellular]

3395. Assumed Passive Diffusion into Extracellular Space
   picolinic acid [cytosol] ⇌ picolinic acid [extracellular]

3396. Assumed Passive Diffusion into Extracellular Space
   uroporphyrin I [cytosol] ⇌ uroporphyrin I [extracellular]

3397. Assumed Passive Diffusion into Extracellular Space
   porphobilinogen [cytosol] ⇌ porphobilinogen [extracellular]

3398. Assumed Passive Diffusion into Extracellular Space
   propane-1,2-diol [cytosol] ⇌ propane-1,2-diol [extracellular]

3399. Assumed Passive Diffusion into Extracellular Space
   S-adenosylmethioninamine [cytosol] → S-adenosylmethioninamine [extracellular]
   Evidence: PMID 12031851 Closed in the default model.

3400. Assumed Passive Diffusion into Extracellular Space
   L-xylulose [cytosol] ⇌ L-xylulose [extracellular]

3401. Assumed Passive Diffusion into Extracellular Space
   D-xylulose [cytosol] ⇌ D-xylulose [extracellular]

3402. Assumed Passive Diffusion into Extracellular Space
   D-gluconic acid [cytosol] ⇌ D-gluconic acid [extracellular]

3403. Assumed Passive Diffusion into Extracellular Space
   malonic-dialdehyde [cytosol] ⇌ malonic-dialdehyde [extracellular]
   Evidence: PMID 7132582

3404. Assumed Passive Diffusion into Extracellular Space
   imidazole-4-acetate [extracellular] ⇌ imidazole-4-acetate [cytosol]

3405. Passive Diffusion into Extracellular Space
   sphinganine [extracellular] ⇌ sphinganine [cytosol]
   Evidence: PMID 16009329, 25133174

3406. MAR08737
   sphinganine [cytosol] → sphinganine [endoplasmic reticulum] Closed in the default model.

3407. Assumed Passive Diffusion into Extracellular Space
   2-arachidonoylglycerol [cytosol] ⇌ 2-arachidonoylglycerol [extracellular]
   Evidence: PMID 16808043, 25817877

3408. Transport (ATP-Dependent) into Extracellular Space
   12,13-hydroxyoctadec-9(z)-enoate [cytosol] + ATP [cytosol] + H2O [cytosol] → ADP [cytosol] + H+ [cytosol] + Pi [cytosol] + 12,13-hydroxyoctadec-9(z)-enoate [extracellular]
   Evidence: PMID 9831619, 5555776, 23104810

3409. Transport (ATP-Dependent) into Extracellular Space
   9,10-hydroxyoctadec-12(Z)-enoate [cytosol] + ATP [cytosol] + H2O [cytosol] → ADP [cytosol] + H+ [cytosol] + Pi [cytosol] + 9,10-hydroxyoctadec-12(Z)-enoate [extracellular]
   Evidence: PMID 9831619, 5555776, 23104810

3410. Transport to Extracellular Space
   fructose-1,6-bisphosphate [cytosol] ⇌ fructose-1,6-bisphosphate [extracellular]

3411. Transport of Cocaine
   cocaine [extracellular] ⇌ cocaine [cytosol]

3412. Transport of Cocaine, Endoplasmic Reticulum
   cocaine [cytosol] ⇌ cocaine [endoplasmic reticulum]

3413. Transport of 5-Amino-2-Oxopentanoic Acid, Peroxisome
   5-amino-2-oxopentanoic acid [peroxisome] ⇌ 5-amino-2-oxopentanoic acid [cytosol]

3414. Transport of 5-Amino-2-Oxopentanoic Acid, Extracellular
   5-amino-2-oxopentanoic acid [cytosol] ⇌ 5-amino-2-oxopentanoic acid [extracellular]

3415. Transport of Lanosterol, Endoplasmic Reticulum
   lanosterol [endoplasmic reticulum] → lanosterol [cytosol] Closed in the default model.

3416. Transport of Lanosterol
   lanosterol [cytosol] → lanosterol [extracellular]
   Evidence: PMID 10998465

3417. Dopamine 4-0-Sulfate Transport (Diffusion)
   Dopamine 4-O-Sulphate [cytosol] → Dopamine 4-O-Sulphate [extracellular]
   Evidence: PMID 23826355

3418. Dopamine 4-O-Glucuronide Transport, EC 3.6.3.44
   ATP [cytosol] + H2O [cytosol] + Dopamine-4-O-Glucuronide [cytosol] → ADP [cytosol] + H+ [cytosol] + Pi [cytosol] + Dopamine-4-O-Glucuronide [extracellular]
   Genes: ABCC1 Closed in the default model.

3419. Dopamine 3-O-Glucuronide Transport, EC 3.6.3.44
   ATP [cytosol] + H2O [cytosol] + Dopamine-3-O-Glucuronide [cytosol] → ADP [cytosol] + H+ [cytosol] + Pi [cytosol] + Dopamine-3-O-Glucuronide [extracellular]
   Genes: ABCC1
   Evidence: PMID 8640791 Closed in the default model.

3420. Transport of 5-S-Glutathionyl-L-Dopa, EC 3.6.3.44
   5-S-glutathionyl-L-dopa [cytosol] + ATP [cytosol] + H2O [cytosol] → ADP [cytosol] + H+ [cytosol] + Pi [cytosol] + 5-S-glutathionyl-L-dopa [extracellular]
   Genes: RALBP1 or ABCC1
   Evidence: PMID 9164836

3421. Transport of 5-S-Cysteinyldopa
   5-S-cysteinyldopa [cytosol] → 5-S-cysteinyldopa [extracellular] Closed in the default model.

3422. Transport of 4-S-Glutathionyl-5, 6-Dihydroxyindoline
   ATP [cytosol] + H2O [cytosol] + 4-S-Glutathionyl-5,6-Dihydroxyindoline [cytosol] → ADP [cytosol] + H+ [cytosol] + Pi [cytosol] + 4-S-Glutathionyl-5,6-Dihydroxyindoline [extracellular]

3423. Transport of 5-S-Cysteinyldopamine
   5-S-Cysteinyldopamine [cytosol] → 5-S-Cysteinyldopamine [extracellular] Closed in the default model.

3424. Transport of 5-S-Glutathionyl-Dopamine, EC 3.6.3.44
   5-S-glutathionyl-dopamine [cytosol] + ATP [cytosol] + H2O [cytosol] → ADP [cytosol] + H+ [cytosol] + Pi [cytosol] + 5-S-glutathionyl-dopamine [extracellular]
   Genes: RALBP1 or ABCC1

3425. Transport of 6, 7-Dihydroxy-1, 2, 3, 4-Tetrahydroisoquinoline
   6,7-dihydroxy-1,2,3,4-tetrahydroisoquinoline [cytosol] → 6,7-dihydroxy-1,2,3,4-tetrahydroisoquinoline [extracellular]
   Evidence: PMID 8420138 Closed in the default model.

3426. Transport of 6, 7-Dihydroxy-1, 2, 3, 4-Tetrahydroisoquinoline
   1,2-dehydrosalsolinol [cytosol] → 1,2-dehydrosalsolinol [extracellular]
   Evidence: PMID 8420138 Closed in the default model.

3427. Ganglioside Ga1 (Asialo Gm1) Endocytosis
   GA1 [extracellular] → GA1 [lysosome]

3428. Lactosylceramide Endocytosis
   Galactosyl Glucosyl Ceramide [extracellular] → Galactosyl Glucosyl Ceramide [Golgi apparatus] Closed in the default model.

3429. Lactosylceramide Endocytosis
   Galactosyl Glucosyl Ceramide [extracellular] → Galactosyl Glucosyl Ceramide [lysosome] Closed in the default model.

3430. Ganglioside Gd3 Endocytosis
   GD3 [extracellular] → GD3 [Golgi apparatus]

3431. Ganglioside Gd3 Endocytosis
   GD3 [extracellular] → GD3 [lysosome] Closed in the default model.

3432. Transport of Gd3, Lysosomal
   GD3 [lysosome] → GD3 [cytosol]

3433. Ganglioside Gm1 Endocytosis
   Ganglioside Gm1 [extracellular] → Ganglioside Gm1 [lysosome]

3434. Ganglioside Gm2 Endocytosis
   GM2 [extracellular] → GM2 [Golgi apparatus]

3435. Ganglioside Gm2 Endocytosis
   GM2 [extracellular] → GM2 [lysosome]

3436. Omega Hydroxy Testosterone Transport
   19-hydroxytestosterone [cytosol] ⇌ 19-hydroxytestosterone [endoplasmic reticulum]

3437. UDPgalactose Transport (Nuclear)
   UDP-galactose [cytosol] → UDP-galactose [nucleus] Closed in the default model.

3438. UDPgalactose Transport, Endoplasmatic Reticulum
   UDP-galactose [cytosol] → UDP-galactose [endoplasmic reticulum] Closed in the default model.

3439. Fatty Acid Intracellular Transport, Mitochondrial
   (9Z,12Z,15Z,18Z)-tetracosatetraenoyl-CoA [cytosol] ⇌ (9Z,12Z,15Z,18Z)-tetracosatetraenoyl-CoA [mitochondria]

3440. Fatty Acid Intracellular Transport, Mitochondrial
   (6Z,9Z,12Z,15Z,18Z)-tetracosapentaenoyl-CoA [cytosol] ⇌ (6Z,9Z,12Z,15Z,18Z)-tetracosapentaenoyl-CoA [mitochondria]

3441. Fatty Acid Intracellular Transport, Mitochondrial
   (9Z,12Z,15Z,18Z,21Z)-tetracosapentaenoyl-CoA [cytosol] ⇌ (9Z,12Z,15Z,18Z,21Z)-tetracosapentaenoyl-CoA [mitochondria]

3442. Transport of 3, 4-Dihydroxyphenylethanol via Passive Diffusion
   3,4-Dihydroxyphenylethanol [extracellular] ⇌ 3,4-Dihydroxyphenylethanol [cytosol]

3443. Galactocerebroside Intracellular Transport
   D-galactosyl-N-acylsphingosine [cytosol] → D-galactosyl-N-acylsphingosine [endoplasmic reticulum] Closed in the default model.

3444. Galactocerebroside Intracellular Transport
   D-galactosyl-N-acylsphingosine [cytosol] → D-galactosyl-N-acylsphingosine [nucleus] Closed in the default model.

3445. Ceramide Transport Protei
   ceramide pool [cytosol] → ceramide pool [nucleus] Closed in the default model.

3446. Transport of Gd1A
   GD1a [Golgi apparatus] → GD1a [cytosol] Closed in the default model.

3447. ADP/ATP Transporter, Golgi
   ADP [Golgi apparatus] + ATP [cytosol] → ADP [cytosol] + ATP [Golgi apparatus]

3448. Transport of Gd1B
   GD1b [cytosol] ⇌ GD1b [lysosome]

3449. Adenosine 3', 5'-Bisphosphate Lysosome Transport
   PAP [lysosome] → PAP [cytosol] Closed in the default model.

3450. Glucuronidated bile acid excretion (CA-24G)
   ATP [cytosol] + H2O [cytosol] + Cholic acid-24glucuronide, CA-24G [cytosol] → ADP [cytosol] + H+ [cytosol] + Pi [cytosol] + Cholic acid-24glucuronide, CA-24G [extracellular]
   Genes: ABCC2 or ABCC3 or ABCG2
   Evidence: PMID 10529008, 25210150 Closed in the default model.

3451. Glucuronidated Compound Transport (CA-24G)
   Cholic acid-24glucuronide, CA-24G [cytosol] → Cholic acid-24glucuronide, CA-24G [endoplasmic reticulum] Closed in the default model.

3452. Glucuronidated bile acid excretion (CDCA-24G)
   ATP [cytosol] + H2O [cytosol] + Chenodeoxycholic acid-24glucuronide, CDCA-24G [cytosol] → ADP [cytosol] + H+ [cytosol] + Pi [cytosol] + Chenodeoxycholic acid-24glucuronide, CDCA-24G [extracellular]
   Genes: ABCC2 or ABCB11 or ABCC3 or ABCG2
   Evidence: PMID 10529008, 25210150 Closed in the default model.

3453. Glucuronidated Compound Transport (CDCA-24G)
   Chenodeoxycholic acid-24glucuronide, CDCA-24G [cytosol] → Chenodeoxycholic acid-24glucuronide, CDCA-24G [endoplasmic reticulum] Closed in the default model.

3454. Glucuronidated bile acid excretion (CDCA-3G)
   ATP [cytosol] + H2O [cytosol] + Chenodeoxycholic acid-3glucuronide, CDCA-3G [cytosol] → ADP [cytosol] + H+ [cytosol] + Pi [cytosol] + Chenodeoxycholic acid-3glucuronide, CDCA-3G [extracellular]
   Genes: ABCC2 or ABCB11 or ABCC3 or ABCG2
   Evidence: PMID 10529008, 25210150 Closed in the default model.

3455. Glucuronidated Compound Transport (CDCA-3G)
   Chenodeoxycholic acid-3glucuronide, CDCA-3G [cytosol] → Chenodeoxycholic acid-3glucuronide, CDCA-3G [endoplasmic reticulum] Closed in the default model.

3456. Glucuronidated bile acid excretion (DCA-24g)
   ATP [cytosol] + H2O [cytosol] + Deoxycholic acid-24glucuronide, CDA-24G [cytosol] → ADP [cytosol] + H+ [cytosol] + Pi [cytosol] + Deoxycholic acid-24glucuronide, CDA-24G [extracellular]
   Genes: ABCC2 or ABCB11 or ABCC3 or ABCG2
   Evidence: PMID 10529008, 25210150 Closed in the default model.

3457. Glucuronidated Compound Transport (DCA-24g)
   Deoxycholic acid-24glucuronide, CDA-24G [cytosol] → Deoxycholic acid-24glucuronide, CDA-24G [endoplasmic reticulum] Closed in the default model.

3458. Glucuronidated bile acid excretion (DCA-3G)
   ATP [cytosol] + H2O [cytosol] + Deoxycholic acid-3glucuronide, CDA-3G [cytosol] → ADP [cytosol] + H+ [cytosol] + Pi [cytosol] + Deoxycholic acid-3glucuronide, CDA-3G [extracellular]
   Genes: ABCC2 or ABCB11 or ABCC3 or ABCG2
   Evidence: PMID 10529008, 25210150 Closed in the default model.

3459. Glucuronidated Compound Transport (DCA-3G)
   Deoxycholic acid-3glucuronide, CDA-3G [cytosol] → Deoxycholic acid-3glucuronide, CDA-3G [endoplasmic reticulum] Closed in the default model.

3460. Glucuronidated bile acid excretion (HCA-24G)
   ATP [cytosol] + H2O [cytosol] + Hyocholic acid-24glucuronide, HCA-24G [cytosol] → ADP [cytosol] + H+ [cytosol] + Pi [cytosol] + Hyocholic acid-24glucuronide, HCA-24G [extracellular]
   Genes: ABCC2 or ABCB11 or ABCC3 or ABCG2
   Evidence: PMID 10529008, 25210150 Closed in the default model.

3461. Glucuronidated Compound Transport (HCA-24G)
   Hyocholic acid-24glucuronide, HCA-24G [cytosol] → Hyocholic acid-24glucuronide, HCA-24G [endoplasmic reticulum] Closed in the default model.

3462. Glucuronidated bile acid excretion (HCA-6G)
   ATP [cytosol] + H2O [cytosol] + Hyocholic acid-6glucuronide, HCA-6G [cytosol] → ADP [cytosol] + H+ [cytosol] + Pi [cytosol] + Hyocholic acid-6glucuronide, HCA-6G [extracellular]
   Genes: ABCC2 or ABCB11 or ABCC3 or ABCG2
   Evidence: PMID 10529008, 25210150 Closed in the default model.

3463. Glucuronidated Compound Transport (HCA-6G)
   Hyocholic acid-6glucuronide, HCA-6G [cytosol] → Hyocholic acid-6glucuronide, HCA-6G [endoplasmic reticulum] Closed in the default model.

3464. Glucuronidated bile acid excretion (HDCA-24G)
   ATP [cytosol] + H2O [cytosol] + Hyodeoxycholic acid-24glucuronide, HDCA-24G [cytosol] → ADP [cytosol] + H+ [cytosol] + Pi [cytosol] + Hyodeoxycholic acid-24glucuronide, HDCA-24G [extracellular]
   Genes: ABCC2 or ABCB11 or ABCC3 or ABCG2
   Evidence: PMID 10529008, 25210150 Closed in the default model.

3465. Glucuronidated Compound Transport (HDCA-24G)
   Hyodeoxycholic acid-24glucuronide, HDCA-24G [cytosol] → Hyodeoxycholic acid-24glucuronide, HDCA-24G [endoplasmic reticulum] Closed in the default model.

3466. Glucuronidated bile acid excretion (HDCA-6G)
   ATP [cytosol] + H2O [cytosol] + Hyodeoxycholic acid-6glucuronide, HDCA-6G [cytosol] → ADP [cytosol] + H+ [cytosol] + Pi [cytosol] + Hyodeoxycholic acid-6glucuronide, HDCA-6G [extracellular]
   Genes: ABCC2 or ABCB11 or ABCC3 or ABCG2
   Evidence: PMID 10529008, 25210150 Closed in the default model.

3467. Glucuronidated Compound Transport (HDCA-6G)
   Hyodeoxycholic acid-6glucuronide, HDCA-6G [cytosol] → Hyodeoxycholic acid-6glucuronide, HDCA-6G [endoplasmic reticulum] Closed in the default model.

3468. Glucuronidated bile acid excretion (LCA-24G)
   ATP [cytosol] + H2O [cytosol] + Lithocholic acid-24glucuronide, CDCA-24G [cytosol] → ADP [cytosol] + H+ [cytosol] + Pi [cytosol] + Lithocholic acid-24glucuronide, CDCA-24G [extracellular]
   Genes: ABCC2 or ABCB11 or ABCC3 or ABCG2
   Evidence: PMID 10529008, 25210150 Closed in the default model.

3469. Glucuronidated Compound Transport (LCA-24G)
   Lithocholic acid-24glucuronide, CDCA-24G [cytosol] → Lithocholic acid-24glucuronide, CDCA-24G [endoplasmic reticulum] Closed in the default model.

3470. Glucuronidated bile acid excretion (LCA-3G)
   ATP [cytosol] + H2O [cytosol] + Lithocholic acid-3glucuronide, CDCA-3G [cytosol] → ADP [cytosol] + H+ [cytosol] + Pi [cytosol] + Lithocholic acid-3glucuronide, CDCA-3G [extracellular]
   Genes: ABCC2 or ABCB11 or ABCC3 or ABCG2
   Evidence: PMID 10529008, 25210150 Closed in the default model.

3471. Glucuronidated Compound Transport (LCA-3G)
   Lithocholic acid-3glucuronide, CDCA-3G [cytosol] → Lithocholic acid-3glucuronide, CDCA-3G [endoplasmic reticulum] Closed in the default model.

3472. Bile salt transport (hyodeoxycholic acid)
   hyodeoxycholate [cytosol] → hyodeoxycholate [endoplasmic reticulum]
   Evidence: PMID 15975683 Closed in the default model.

3473. 1A25HVITD2tm
   1-alpha,25-dihydroxyvitamin D2 [mitochondria] → 1-alpha,25-dihydroxyvitamin D2 [cytosol] Closed in the default model.

3474. 1A25HVITD2t
   1-alpha,25-dihydroxyvitamin D2 [cytosol] → 1-alpha,25-dihydroxyvitamin D2 [extracellular] Closed in the default model.

3475. Htmi
   H+ [inner mitochondria] → H+ [mitochondria]
   Genes: SLC25A14 or UCP1 or SLC25A27 or UCP3 or UCP2 Closed in the default model.

3476. MAR10023
   biomass [cytosol] → biomass [extracellular]

3477. acyl-CoA pool transport (Cytosol to Peroxisome)
   acyl-CoA pool [cytosol] ⇌ acyl-CoA pool [peroxisome]

3478. TAG-chylomicron pool transport (Cytosol to Extracellular)
   TAG-chylomicron pool [cytosol] → TAG-chylomicron pool [extracellular]

3479. TAG-chylomicron pool transport (Cytosol to Lysosome)
   TAG-chylomicron pool [cytosol] ⇌ TAG-chylomicron pool [lysosome]

3480. 1,2-diacylglycerol-LD-PC pool transport(Cytosol to Golgi apparatus)
   1,2-diacylglycerol-LD-PC pool [cytosol] ⇌ 1,2-diacylglycerol-LD-PC pool [Golgi apparatus]

3481. 1,2-diacylglycerol-LD-PC pool transport(Cytosol to Nucleus)
   1,2-diacylglycerol-LD-PC pool [cytosol] → 1,2-diacylglycerol-LD-PC pool [nucleus] Closed in the default model.

3482. 1,2-diacylglycerol-LD-PC pool transport(Cytosol to Extracellular)
   1,2-diacylglycerol-LD-PC pool [cytosol] → 1,2-diacylglycerol-LD-PC pool [extracellular] Closed in the default model.

3483. 1,2-diacylglycerol-LD-PI pool transport(Cytosol to Extracellular)
   1,2-diacylglycerol-LD-PI pool [cytosol] ⇌ 1,2-diacylglycerol-LD-PI pool [nucleus]

3484. CDP-diacylglycerol-CL pool transport(Cytosol to Mitochondria)
   CDP-diacylglycerol-CL pool [cytosol] ⇌ CDP-diacylglycerol-CL pool [mitochondria]

3485. fatty acid-chylomicron pool transport(Cytosol to Extracellular)
   fatty acid-chylomicron pool [cytosol] → fatty acid-chylomicron pool [extracellular] Closed in the default model.

3486. fatty acid-VLDL pool transport(Cytosol to Extracellular)
   fatty acid-VLDL pool [cytosol] → fatty acid-VLDL pool [extracellular] Closed in the default model.

3487. phosphatidate-LD-PI pool transport(Cytosol to Mitochondria)
   phosphatidate-LD-PI pool [cytosol] → phosphatidate-LD-PI pool [mitochondria] Closed in the default model.

3488. phosphatidate-LD-PI pool transport(Cytosol to Endoplasmic reticulum)
   phosphatidate-LD-PI pool [cytosol] → phosphatidate-LD-PI pool [endoplasmic reticulum] Closed in the default model.

3489. protein transport (Cytosol to Endoplasmic reticulum)
   [protein] [cytosol] ⇌ [protein] [endoplasmic reticulum]

3490. N-formyl-L-glutamate transport (Cytosol to Extracellular)
   N-formyl-L-glutamate [cytosol] → N-formyl-L-glutamate [extracellular] Closed in the default model.

3491. MAR10100
   ATP [cytosol] + H2O [cytosol] + taurodehydrocholic acid [cytosol] → ADP [cytosol] + H+ [cytosol] + Pi [cytosol] + taurodehydrocholic acid [extracellular]
   Genes: ABCB11 or ABCC3
   Evidence: PMID 17404808, 19498215

3492. MAR10101
   ATP [cytosol] + H2O [cytosol] + taurohyocholic acid [cytosol] → ADP [cytosol] + H+ [cytosol] + Pi [cytosol] + taurohyocholic acid [extracellular]
   Genes: ABCB11 or ABCC3
   Evidence: PMID 17404808, 19498215

3493. MAR10102
   ATP [cytosol] + H2O [cytosol] + glycohyocholic acid [cytosol] → ADP [cytosol] + H+ [cytosol] + Pi [cytosol] + glycohyocholic acid [extracellular]
   Genes: ABCB11 or ABCC3
   Evidence: PMID 17404808, 19498215

3494. MAR10109
   ATP [cytosol] + H2O [cytosol] + glycodehydrocholic acid [cytosol] → ADP [cytosol] + H+ [cytosol] + Pi [cytosol] + glycodehydrocholic acid [extracellular]
   Genes: ABCB11 or ABCC3
   Evidence: PMID 17404808, 19498215

3495. MAR10117
   ATP [cytosol] + H2O [cytosol] + tauro-omega-muricholic acid [cytosol] → ADP [cytosol] + H+ [cytosol] + Pi [cytosol] + tauro-omega-muricholic acid [extracellular]
   Genes: ABCB11 or ABCC3
   Evidence: PMID 17404808, 19498215

3496. MAR10126
   ATP [cytosol] + H2O [cytosol] + glycohyodeoxycholic acid [cytosol] → ADP [cytosol] + H+ [cytosol] + Pi [cytosol] + glycohyodeoxycholic acid [extracellular]
   Genes: ABCB11 or ABCC3
   Evidence: PMID 17404808, 19498215

3497. MAR00025
   activation-ppara [nucleus] → activation-ppara [cytosol]
   Genes: ME1 or TRIB3 or SULT2A1 or HMGCS1 or G0S2 or SLC27A1 or GLIPR1 or RGL1 or TNFRSF21 or TIAM2 or PLIN2 or NPAS2 or TXNRD1
   Evidence: PMID 12505311, 14999402, 19710929, 17604218, 16476485, 18288277, 16503871, 10529898, 11330046 Closed in the default model.

3498. MAR00030
   activation-ppara [cytosol] → activation-ppara [nucleus]
   Genes: PDK4 or ABCB4 or FAS or SREBF1 or SCD or PLTP or SULT2A1 or CBX1 or CPT1A or APOA5 or EHHADH or ACADM or APOA1 or SLC27A1 or HMGCS2 or FADS2 or CD36 or MTTP or PLIN2 or FADS1 or ACSL1 or UGT2B4 or CPT2 or APOA2 or ACOX1 or FABP1 or ABCA1 or PLIN1 or PEX11A or SLC27A4 or GPD1 or ANGPTL4 or FASN or LPL or CIDEA or PNPLA2 or DGAT1 or PDIA2 or CYP4A11 or ACACA
   Evidence: PMID 12505311, 14999402, 19710929, 17604218, 16476485, 18288277, 16503871, 10529898, 11330046 Closed in the default model.

3499. MAR01592
   7alpha,12alpha-dihydroxycholest-4-en-3-one [endoplasmic reticulum] + ATP [endoplasmic reticulum] + H2O [endoplasmic reticulum] → 7alpha,12alpha-dihydroxycholest-4-en-3-one [cytosol] + ADP [endoplasmic reticulum] + H+ [endoplasmic reticulum] + Pi [endoplasmic reticulum]
   Evidence: PMID 12543708 Closed in the default model.

3500. MAR01593
   7alpha,12alpha-dihydroxycholest-4-en-3-one [cytosol] → 7alpha,12alpha-dihydroxycholest-4-en-3-one [endoplasmic reticulum]
   Evidence: PMID 12543708 Closed in the default model.

3501. Transport of 7Alpha, 12Alpha-Dihydroxycholest-4-En-3-One, Active Transport
   7alpha,12alpha-dihydroxycholest-4-en-3-one [cytosol] + ATP [cytosol] + H2O [cytosol] → ADP [cytosol] + H+ [cytosol] + Pi [cytosol] + 7alpha,12alpha-dihydroxycholest-4-en-3-one [extracellular]
   Genes: ABCB11 or ABCC3 or ABCC11
   Evidence: PMID 19498215 Closed in the default model.

3502. MAR09581
   guanidine [cytosol] → guanidine [extracellular]
   Genes: SLC22A3 or SLC22A1 Closed in the default model.

3503. MAR09582
   guanidine [extracellular] + H+ [extracellular] → guanidine [cytosol] + H+ [cytosol]
   Genes: SLC47A1 or SLC47A2 Closed in the default model.

3504. MAR09583
   metformin [cytosol] → metformin [extracellular]
   Genes: SLC22A2 or SLC22A1 Closed in the default model.

3505. MAR09584
   H+ [extracellular] + metformin [extracellular] → H+ [cytosol] + metformin [cytosol]
   Genes: SLC47A1 or SLC47A2 Closed in the default model.

3506. MAR00018
   cholesterol [cytosol] → cholesterol [extracellular]
   Genes: NPC1L1 Closed in the default model.

3507. MAR00019
   cholesterol-ester pool [extracellular] → cholesterol-ester pool [lysosome]
   Genes: SCARB1 Closed in the default model.

3508. MAR03597
   cholesterol-ester pool [lysosome] → cholesterol-ester pool [endoplasmic reticulum]

3509. MAR00020
   cholesterol-ester pool [cytosol] ⇌ cholesterol-ester pool [endoplasmic reticulum]

3510. MAR00444
   glycerol [cytosol] → glycerol [extracellular]
   Genes: AQP7 or AQP3 or AQP7B
   Evidence: PMID 9124577 Closed in the default model.

3511. Water And Glycerol Transport by Aqp
   glycerol [extracellular] + H2O [extracellular] ⇌ glycerol [cytosol] + H2O [cytosol]
   Genes: AQP9 or AQP10 or AQP7 or AQP3

3512. MAR00446
   glycerol [cytosol] ⇌ glycerol [mitochondria]
   Evidence: PMID 9124577

3513. MAR00469
   ATP [cytosol] + H2O [cytosol] + PE-LD pool [cytosol] → ADP [cytosol] + H+ [cytosol] + PE-LD pool [extracellular] + Pi [cytosol]
   Evidence: PMID 12663868, 16622704, 17404808 Closed in the default model.

3514. Phosphatidylethanolamine Flippase, EC 3.6.3.1
   ATP [cytosol] + H2O [cytosol] + PE-LD pool [extracellular] → ADP [cytosol] + H+ [cytosol] + PE-LD pool [cytosol] + Pi [cytosol]
   Genes: ABCB4 or ATP8A1 or ATP10A
   Evidence: PMID 10198212, 10856717, 11353404 Closed in the default model.

3515. MAR08528
   PE-LD pool [cytosol] → PE-LD pool [mitochondria] Closed in the default model.

3516. MAR00464
   PE-LD pool [cytosol] → PE-LD pool [endoplasmic reticulum] Closed in the default model.

3517. Phosphatidylethanolamine Flippase, EC 3.6.3.1
   ATP [cytosol] + H2O [cytosol] + PE-LD pool [cytosol] → ADP [cytosol] + H+ [cytosol] + PE-LD pool [mitochondria] + Pi [cytosol]
   Genes: ATP8A1 or ATP10A
   Evidence: PMID 10198212, 10856717, 11353404 Closed in the default model.

3518. Phosphatidylethanolamine Transport, EC 2.3.1.12
   PE-LD pool [extracellular] → PE-LD pool [cytosol]
   Evidence: PMID 11591435, 12814641, 15599942, 1679347, 7487879, 8188243 Closed in the default model.

3519. MAR01910
   ATP [endoplasmic reticulum] + cholesterol [endoplasmic reticulum] + H2O [endoplasmic reticulum] → ADP [endoplasmic reticulum] + cholesterol [cytosol] + H+ [endoplasmic reticulum] + Pi [endoplasmic reticulum]
   Evidence: PMID 15209530 Closed in the default model.

3520. MAR01911
   ATP [cytosol] + cholesterol [cytosol] + H2O [cytosol] → ADP [cytosol] + cholesterol [extracellular] + H+ [cytosol] + Pi [cytosol]
   Genes: (ABCG5 and ABCG8) or ABCA1 or ABCG1
   Evidence: PMID 12663868, 16622704, 17404808 Closed in the default model.

3521. MAR01919, EC 2.8.2.2
   cholesterol + PAPS → cholesterol-sulfate + H+ + PAP  (cytosol)
   Genes: SULT2B1 or SULT1A3

3522. MAR07949
   cholesterol-sulfate [cytosol] → cholesterol-sulfate [endoplasmic reticulum] Closed in the default model.

3523. Transport of Cholesterol Sulfate, Extracellular Space, within Lipoproteins
   cholesterol-sulfate [cytosol] → cholesterol-sulfate [extracellular]
   Evidence: PMID 10998465

3524. MAR01915
   cholesterol [cytosol] → cholesterol [mitochondria] Closed in the default model.

3525. MAR05046
   cholesterol [lysosome] ⇌ cholesterol [mitochondria]
   Genes: STARD3

3526. MAR01917
   cholesterol [cytosol] ⇌ cholesterol [lysosome]
   Genes: HDLBP or NPC1

3527. MAR05045
   cholesterol [lysosome] ⇌ cholesterol [endoplasmic reticulum]

3528. Cholesterol Intracellular Transport
   cholesterol [endoplasmic reticulum] → cholesterol [mitochondria]
   Evidence: PMID 12370263, 12770731 Closed in the default model.

3529. ATP-Binding Cassette (ABC) Tcdb:3.A.1.204.5
   ATP [endoplasmic reticulum] + cholesterol [endoplasmic reticulum] + H2O [endoplasmic reticulum] → ADP [endoplasmic reticulum] + cholesterol [extracellular] + H+ [endoplasmic reticulum] + Pi [endoplasmic reticulum]
   Genes: ABCG5 and ABCG8
   Evidence: PMID 15209530 Closed in the default model.

3530. MAR01916
   cholesterol [cytosol] ⇌ cholesterol [Golgi apparatus]
   Genes: HDLBP or NPC1

3531. MAR08661
   ATP [cytosol] + cholesterol [Golgi apparatus] + H2O [cytosol] → ADP [cytosol] + cholesterol [cytosol] + H+ [cytosol] + Pi [cytosol]
   Genes: ABCA1

3532. MAR01530
   cholesterol [cytosol] → cholesterol [endoplasmic reticulum] Closed in the default model.

3533. MAR04321
   fructose [cytosol] ⇌ fructose [extracellular]
   Genes: SLC2A9 or SLC2A11 or SLC2A8 or SLC2A5 or SLC2A2 or SLC2A7
   Evidence: PMID 12750891

3534. MAR08872
   fructose [extracellular] + Na+ [extracellular] → fructose [cytosol] + Na+ [cytosol]
   Genes: SLC5A9 Closed in the default model.

3535. MAR04844, EC 2.3.1.85
   adenosine [cytosol] + inosine [extracellular] ⇌ adenosine [extracellular] + inosine [cytosol]
   Genes: FASN
   Evidence: PMID 1550832, 8438778

3536. MAR04845
   adenosine [extracellular] + Na+ [extracellular] → adenosine [cytosol] + Na+ [cytosol]
   Genes: SLC28A2 or SLC28A1 or SLC28A3
   Evidence: PMID 12856181, 10772724 Closed in the default model.

3537. MAR05032
   adenosine [cytosol] → adenosine [extracellular]
   Genes: SLC29A1 or SLC29A4 or SLC29A2
   Evidence: PMID 12838422, 12006583, 14747464, 16595656, 17187757, 17279066, 7479738 Closed in the default model.

3538. MAR06355
   adenosine [extracellular] + 2 Na+ [extracellular] → adenosine [cytosol] + 2 Na+ [cytosol]
   Genes: SLC28A3
   Evidence: PMID 12856181 Closed in the default model.

3539. MAR05031
   adenosine [cytosol] ⇌ adenosine [mitochondria]
   Genes: SLC29A1
   Evidence: PMID 12838422, 12006583, 14747464, 16595656, 17187757, 17279066, 7479738

3540. MAR07714
   adenosine [cytosol] ⇌ adenosine [lysosome]
   Genes: SLC29A3

3541. Adenosine Transport Cnt3
   adenosine [extracellular] + H+ [extracellular] → adenosine [cytosol] + H+ [cytosol]
   Genes: SLC29A4 or SLC28A3 Closed in the default model.

3542. MAR05042
   inosine [cytosol] → inosine [extracellular]
   Genes: SLC29A1 or SLC29A2
   Evidence: PMID 12838422, 12006583, 14747464, 16595656, 17187757, 17279066, 7479738 Closed in the default model.

3543. MAR06353
   inosine [extracellular] + Na+ [extracellular] → inosine [cytosol] + Na+ [cytosol]
   Genes: SLC28A2 or SLC28A3
   Evidence: PMID 12856181, 10772724 Closed in the default model.

3544. MAR06357
   inosine [extracellular] + 2 Na+ [extracellular] → inosine [cytosol] + 2 Na+ [cytosol]
   Genes: SLC28A3
   Evidence: PMID 12856181 Closed in the default model.

3545. Inosine Transport in via Proton Symport, Reversible
   H+ [extracellular] + inosine [extracellular] → H+ [cytosol] + inosine [cytosol]
   Genes: SLC28A3 Closed in the default model.

3546. MAR04861
   inositol [cytosol] ⇌ inositol [extracellular]
   Genes: SLC2A13
   Evidence: PMID 10785372, 1313850, 1992775, 3085711, 7822436, 8240303

3547. MAR08911
   inositol [extracellular] + Na+ [extracellular] → inositol [cytosol] + Na+ [cytosol]
   Genes: SLC5A3

3548. MAR04860
   inositol [cytosol] → inositol [endoplasmic reticulum]
   Evidence: PMID 10785372, 1313850, 1992775, 3085711, 7822436, 8240303

3549. MAR08912
   inositol [extracellular] + 2 Na+ [extracellular] → inositol [cytosol] + 2 Na+ [cytosol]
   Genes: SLC5A11 or SLC5A3 Closed in the default model.

3550. MAR09611
   H+ [extracellular] + inositol [extracellular] → H+ [cytosol] + inositol [cytosol]
   Genes: SLC2A13 Closed in the default model.

3551. MAR04958
   ribose [cytosol] ⇌ ribose [extracellular]
   Evidence: PMID 15234337

3552. Ribose Transport in via Proton Symporter
   H+ [extracellular] + ribose [extracellular] → H+ [cytosol] + ribose [cytosol]
   Evidence: PMID 15234337 Closed in the default model.

3553. MAR04983
   Na+ [extracellular] + thymidine [extracellular] → Na+ [cytosol] + thymidine [cytosol]
   Genes: SLC28A1
   Evidence: PMID 12856181, 10772724 Closed in the default model.

3554. MAR05034
   thymidine [cytosol] ⇌ thymidine [extracellular]
   Genes: SLC29A1 or SLC29A2
   Evidence: PMID 12838422, 12006583, 14747464, 16595656, 17187757, 17279066, 7479738

3555. MAR06356
   2 Na+ [extracellular] + thymidine [extracellular] → 2 Na+ [cytosol] + thymidine [cytosol]
   Genes: SLC28A3
   Evidence: PMID 12856181 Closed in the default model.

3556. MAR05033
   thymidine [cytosol] ⇌ thymidine [mitochondria]
   Genes: SLC29A1
   Evidence: PMID 12838422, 12006583, 14747464, 16595656, 17187757, 17279066, 7479738

3557. MAR07726
   thymidine [cytosol] ⇌ thymidine [lysosome]
   Genes: SLC29A3

3558. Thymidine Transport in via Proton Symport Reversible
   H+ [extracellular] + thymidine [extracellular] → H+ [cytosol] + thymidine [cytosol]
   Genes: SLC28A3 Closed in the default model.

3559. MAR04989
   nicotinate [cytosol] → nicotinate [extracellular]
   Evidence: PMID 17928533 Closed in the default model.

3560. Transport of Nicotinate
   H+ [extracellular] + nicotinate [extracellular] → H+ [cytosol] + nicotinate [cytosol]
   Genes: SLC22A13
   Evidence: PMID 18411268, 15728713 Closed in the default model.

3561. Nicotinate Transport by Smct1
   Na+ [extracellular] + nicotinate [extracellular] ⇌ Na+ [cytosol] + nicotinate [cytosol]
   Genes: SLC5A8

3562. MAR04992
   creatine [cytosol] ⇌ creatine [extracellular]
   Genes: SLC6A8
   Evidence: PMID 11165387, 12110547, 12145274, 15918910, 3896131, 9386672

3563. MAR08429
   creatine [extracellular] + 2 Na+ [extracellular] → creatine [cytosol] + 2 Na+ [cytosol]
   Genes: SLC6A8 Closed in the default model.

3564. MAR08428
   creatine [cytosol] → creatine [mitochondria] Closed in the default model.

3565. MAR05003
   cytidine [cytosol] ⇌ cytidine [extracellular]
   Genes: SLC29A1 or SLC29A2
   Evidence: PMID 12838422, 12006583, 14747464, 16595656, 17187757, 17279066, 7479738

3566. MAR05038
   cytidine [extracellular] + Na+ [extracellular] → cytidine [cytosol] + Na+ [cytosol]
   Genes: SLC28A1
   Evidence: PMID 12856181, 10772724 Closed in the default model.

3567. MAR07723
   cytidine [cytosol] ⇌ cytidine [mitochondria]
   Genes: SLC29A1

3568. MAR08447
   cytidine [cytosol] → cytidine [nucleus] Closed in the default model.

3569. MAR07722
   cytidine [cytosol] ⇌ cytidine [lysosome]
   Genes: SLC29A3

3570. MAR06361
   cytidine [extracellular] + 2 Na+ [extracellular] → cytidine [cytosol] + 2 Na+ [cytosol]
   Genes: SLC28A3
   Evidence: PMID 12856181 Closed in the default model.

3571. Cytidine Transport in via Proton Symport, Reversible
   cytidine [extracellular] + H+ [extracellular] → cytidine [cytosol] + H+ [cytosol]
   Genes: SLC28A3 Closed in the default model.

3572. MAR05008
   deoxyuridine [cytosol] ⇌ deoxyuridine [extracellular]
   Genes: SLC29A1 or SLC29A2
   Evidence: PMID 12838422, 12006583, 14747464, 16595656, 17187757, 17279066, 7479738

3573. MAR06352
   deoxyuridine [extracellular] + Na+ [extracellular] → deoxyuridine [cytosol] + Na+ [cytosol]
   Genes: SLC28A2 or SLC28A1 or SLC28A3
   Evidence: PMID 12856181, 10772724 Closed in the default model.

3574. MAR08868
   deoxyuridine [cytosol] → deoxyuridine [nucleus] Closed in the default model.

3575. MAR06362
   deoxyuridine [extracellular] + 2 Na+ [extracellular] → deoxyuridine [cytosol] + 2 Na+ [cytosol]
   Genes: SLC28A3
   Evidence: PMID 12856181 Closed in the default model.

3576. MAR05013
   spermine [cytosol] ⇌ spermine [extracellular]
   Genes: SLC22A1
   Evidence: PMID 1526979

3577. Spermine Transport via Proton Antiport
   H+ [cytosol] + spermine [extracellular] → H+ [extracellular] + spermine [cytosol]
   Evidence: PMID 21749716 Closed in the default model.

3578. MAR05021
   ascorbate [extracellular] + Na+ [extracellular] → ascorbate [cytosol] + Na+ [cytosol]
   Genes: SLC23A2 or SLC23A1
   Evidence: PMID 14977409 Closed in the default model.

Subsystem: Transport reactions